A KEGG organism pathway
Organism: Listeria monocytogenes Finland 1998 (Prokaryotes > Bacteria > Bacilli > Listeria) (part 5 of 6)
Genes are placed on KEGG's reference pathway by orthology. The organism may not use every step.

## Further reactions
  GTP <=> dGTP. GTP + Formate <=> dGTP + CO2 + H2O (R11633, EC 1.1.98.6). Catalysed by ribonucleoside-triphosphate reductase (formate): LMLG_0772.
  Dihydrofolate <=> Folate. Dihydrofolate + NAD+ <=> Folate + NADH + H+ (R02235, EC 1.5.1.3). Catalysed by dihydrofolate reductase: LMLG_2244.
  Folate <=> Tetrahydrofolate. Tetrahydrofolate + 2 NAD+ <=> Folate + 2 NADH + 2 H+ (R00937, EC 1.5.1.3). Catalysed by dihydrofolate reductase: LMLG_2244.
  Folinic acid <=> 5,10-Methenyltetrahydrofolate. ATP + Folinic acid + H+ <=> ADP + Orthophosphate + 5,10-Methenyltetrahydrofolate (R02301, EC 6.3.3.2). Catalysed by 5-formyltetrahydrofolate cyclo-ligase: LMLG_1919.
  Tetrahydrofolate <=> 10-Formyltetrahydrofolate. L-Methionyl-tRNA + 10-Formyltetrahydrofolate <=> Tetrahydrofolate + N-Formylmethionyl-tRNA (R03940, EC 2.1.2.9). Catalysed by methionyl-tRNA formyltransferase: LMLG_2066.
  Tetrahydrofolate <=> 5,10-Methenyltetrahydrofolate. 5'-Phosphoribosylglycinamide + 5,10-Methenyltetrahydrofolate + H2O <=> 5'-Phosphoribosyl-N-formylglycinamide + Tetrahydrofolate (R04326, EC 2.1.2.2). Catalysed by phosphoribosylglycinamide formyltransferase 1: LMLG_1471.
  Folate <=> Tetrahydrofolate. Tetrahydrofolate + 2 NADP+ <=> Folate + 2 NADPH + 2 H+ (R00940, EC 1.5.1.3). Catalysed by dihydrofolate reductase: LMLG_2244.
  Dihydrofolate <=> Folate. Dihydrofolate + NADP+ <=> Folate + NADPH + H+ (R02236, EC 1.5.1.3). Catalysed by dihydrofolate reductase: LMLG_2244.
  L-Methionine <=> Methanethiol. O-Acetyl-L-homoserine + Methanethiol <=> L-Methionine + Acetate (R00651, EC 2.5.1.49). Catalysed by O-acetylhomoserine (thiol)-lyase: LMLG_0559.
  P1,P4-Bis(5'-adenosyl)tetraphosphate <=> ADP. P1,P4-Bis(5'-adenosyl)tetraphosphate + H2O <=> 2 ADP (R00125, EC 3.6.1.41). Catalysed by bis(5'-nucleosyl)-tetraphosphatase (symmetrical): LMLG_2540.
  Adenosine <=> Adenine. Adenosine + Orthophosphate <=> Adenine + alpha-D-Ribose 1-phosphate (R01561, EC 2.4.2.1). Catalysed by purine-nucleoside phosphorylase: LMLG_0478; purine-nucleoside phosphorylase: LMLG_2098.
  AMP <=> Adenine. AMP + Diphosphate <=> Adenine + 5-Phospho-alpha-D-ribose 1-diphosphate (R00190, EC 2.4.2.7). Catalysed by adenine phosphoribosyltransferase: LMLG_1806.
  dATP <=> dADP. dATP + Pyruvate <=> dADP + Phosphoenolpyruvate (R01138, EC 2.7.1.40). Catalysed by pyruvate kinase: LMLG_1759.
  dADP <=> dAMP. ATP + dAMP <=> ADP + dADP (R01547, EC 2.7.4.3). Catalysed by adenylate kinase: LMLG_1230.
  dAMP <=> Deoxyadenosine. dAMP + H2O <=> Deoxyadenosine + Orthophosphate (R02088, EC 3.1.3.5). Catalysed by 5'-nucleotidase: LMLG_0030.
  Deoxyadenosine <=> Adenine. Deoxyadenosine + Orthophosphate <=> Adenine + 2-Deoxy-D-ribose 1-phosphate (R02557, EC 2.4.2.1). Catalysed by purine-nucleoside phosphorylase: LMLG_0478; purine-nucleoside phosphorylase: LMLG_2098.
  ATP <=> dATP. ATP + Formate <=> dATP + CO2 + H2O (R11634, EC 1.1.98.6). Catalysed by ribonucleoside-triphosphate reductase (formate): LMLG_0772.
  Methanesulfonic acid <=> Sulfite. Methanesulfonic acid + Reduced FMN + Oxygen <=> FMN + Sulfite + H2O + Formaldehyde (R10206, EC 1.14.14.34, 1.14.14.5). Catalysed by FMN reductase: LMLG_0950.
  L-Methionine <=> L-Methionine S-oxide. L-Methionine + Thioredoxin disulfide + H2O <=> L-Methionine S-oxide + Thioredoxin (R02025, EC 1.8.4.14). Catalysed by L-methionine (R)-S-oxide reductase: LMLG_1116.
  Cob(I)yrinate a,c diamide <=> Adenosyl cobyrinate a,c diamide. Cob(I)yrinate a,c diamide + ATP <=> Adenosyl cobyrinate a,c diamide + Triphosphate (R05220, EC 2.5.1.17). Catalysed by cob(I)alamin adenosyltransferase: LMLG_1051.
  1-(5'-Phosphoribosyl)-5-amino-4-imidazolecarboxamide <=> 5-Amino-4-imidazolecarboxyamide. 1-(5'-Phosphoribosyl)-5-amino-4-imidazolecarboxamide + Diphosphate <=> 5-Amino-4-imidazolecarboxyamide + 5-Phospho-alpha-D-ribose 1-diphosphate (R04378, EC 2.4.2.7). Catalysed by adenine phosphoribosyltransferase: LMLG_1806.
  Hypoxanthine <=> Adenine. Adenine + H2O <=> Hypoxanthine + Ammonia (R01244, EC 3.5.4.2). Catalysed by adenine deaminase: LMLG_1496.
  Hypoxanthine <=> Deoxyinosine. Deoxyinosine + Orthophosphate <=> Hypoxanthine + 2-Deoxy-D-ribose 1-phosphate (R02748, EC 2.4.2.1). Catalysed by purine-nucleoside phosphorylase: LMLG_0478; purine-nucleoside phosphorylase: LMLG_2098.
  IMP <=> Hypoxanthine. IMP + Diphosphate <=> Hypoxanthine + 5-Phospho-alpha-D-ribose 1-diphosphate (R01132, EC 2.4.2.8). Catalysed by bifunctional protein TilS/HprT: LMLG_2365.
  Dimethylallyl diphosphate <=> tRNA containing 6-isopentenyladenosine. Dimethylallyl diphosphate + tRNA adenine <=> Diphosphate + tRNA containing 6-isopentenyladenosine (R01122, EC 2.5.1.75). Catalysed by tRNA dimethylallyltransferase: LMLG_2670.
  3-Methyl-2-oxobutanoic acid <=> [Dihydrolipoyllysine-residue (2-methylpropanoyl)transferase] S-(2-methylpropanoyl)dihydrolipoyllysine. 3-Methyl-2-oxobutanoic acid + Enzyme N6-(lipoyl)lysine <=> [Dihydrolipoyllysine-residue (2-methylpropanoyl)transferase] S-(2-methylpropanoyl)dihydrolipoyllysine + CO2 (R01701, EC 1.2.4.4). Catalysed by 2-oxoisovalerate dehydrogenase E1 component subunit alpha: LMLG_1958; 2-oxoisovalerate dehydrogenase E1 component subunit beta: LMLG_2976.
  2-Oxobutanoate <=> Propanoyl-CoA. 2-Oxobutanoate + CoA <=> Propanoyl-CoA + Formate (R06987, EC 2.3.1.54). Catalysed by formate C-acetyltransferase: LMLG_1719, LMLG_2997.
  2-Oxobutanoate <=> 2-(alpha-Hydroxypropyl)thiamine diphosphate. 2-Oxobutanoate + Thiamin diphosphate <=> 2-(alpha-Hydroxypropyl)thiamine diphosphate + CO2 (R10996, EC 1.2.4.4). Catalysed by 2-oxoisovalerate dehydrogenase E1 component subunit alpha: LMLG_1958; 2-oxoisovalerate dehydrogenase E1 component subunit beta: LMLG_2976.
  2-(alpha-Hydroxypropyl)thiamine diphosphate <=> Enzyme N6-(S-propyldihydrolipoyl)lysine. 2-(alpha-Hydroxypropyl)thiamine diphosphate + Enzyme N6-(lipoyl)lysine <=> Enzyme N6-(S-propyldihydrolipoyl)lysine + Thiamin diphosphate (R10997, EC 1.2.4.4). Catalysed by 2-oxoisovalerate dehydrogenase E1 component subunit alpha: LMLG_1958; 2-oxoisovalerate dehydrogenase E1 component subunit beta: LMLG_2976.
  (S)-3-Methyl-2-oxopentanoic acid <=> [Dihydrolipoyllysine-residue (2-methylpropanoyl)transferase] S-(2-methylbutanoyl)dihydrolipoyllysine. (S)-3-Methyl-2-oxopentanoic acid + Enzyme N6-(lipoyl)lysine <=> [Dihydrolipoyllysine-residue (2-methylpropanoyl)transferase] S-(2-methylbutanoyl)dihydrolipoyllysine + CO2 (R04225, EC 1.2.4.4). Catalysed by 2-oxoisovalerate dehydrogenase E1 component subunit alpha: LMLG_1958; 2-oxoisovalerate dehydrogenase E1 component subunit beta: LMLG_2976.
  (S)-2-Methylbutanoyl-CoA <=> [Dihydrolipoyllysine-residue (2-methylpropanoyl)transferase] S-(2-methylbutanoyl)dihydrolipoyllysine. (S)-2-Methylbutanoyl-CoA + Enzyme N6-(dihydrolipoyl)lysine <=> CoA + [Dihydrolipoyllysine-residue (2-methylpropanoyl)transferase] S-(2-methylbutanoyl)dihydrolipoyllysine (R03174, EC 2.3.1.168). Catalysed by 2-oxoisovalerate dehydrogenase E2 component (dihydrolipoyl transacylase): LMLG_1961.
  D-Fructose <=> D-Fructose 6-phosphate. ATP + D-Fructose <=> ADP + D-Fructose 6-phosphate (R00760, EC 2.7.1.4). Catalysed by fructokinase: LMLG_1657.
  D-Fructose 1-phosphate <=> Glycerone phosphate. D-Fructose 1-phosphate <=> Glycerone phosphate + D-Glyceraldehyde (R02568, EC 4.1.2.13). Catalysed by fructose-bisphosphate aldolase, class II: LMLG_2217, LMLG_2218, LMLG_2630.
  D-Fructose 1-phosphate <=> D-Fructose 1,6-bisphosphate. ATP + D-Fructose 1-phosphate <=> ADP + D-Fructose 1,6-bisphosphate (R13203, EC 2.7.1.56). Catalysed by 1-phosphofructokinase: LMLG_0332, LMLG_0935.
  D-Mannose <=> D-Mannose 6-phosphate. Protein N(pi)-phospho-L-histidine + D-Mannose <=> Protein histidine + D-Mannose 6-phosphate (R02630, EC 2.7.1.191). Catalysed by mannose PTS system EIIA component: LMLG_0153, LMLG_0434, LMLG_1621; mannose PTS system EIIAB component: LMLG_0066; mannose PTS system EIIC component: LMLG_0065, LMLG_0151, LMLG_1618; mannose PTS system EIID component: LMLG_0064, LMLG_0150, LMLG_1617.
  D-Fructose <=> D-Fructose 1-phosphate. Protein N(pi)-phospho-L-histidine + D-Fructose <=> Protein histidine + D-Fructose 1-phosphate (R03232, EC 2.7.1.202). Catalysed by fructose PTS system EIIA component: LMLG_0596, LMLG_1998, LMLG_2028, LMLG_2214, LMLG_2632; fructose PTS system EIIB component: LMLG_1997, LMLG_2215; fructose PTS system EIIBC or EIIC component: LMLG_0292, LMLG_0934, LMLG_1996, LMLG_2026, LMLG_2216, LMLG_2631.
  alpha-D-Glucose <=> beta-D-Glucose (R01602, EC 5.1.3.3). Catalysed by aldose 1-epimerase: LMLG_1824.
  beta-D-Glucose <=> beta-D-Glucose 6-phosphate. ATP + beta-D-Glucose <=> ADP + beta-D-Glucose 6-phosphate (R01600, EC 2.7.1.2). Catalysed by glucokinase: LMLG_1922.
  alpha-D-Glucose <=> Dextrin. Dextrin + H2O <=> D-Glucose + Dextrin (R01791, EC 3.2.1.10). Catalysed by oligo-1,6-glucosidase: LMLG_0799, LMLG_2401.
  alpha-D-Glucose 6-phosphate <=> alpha-D-Glucose. Protein N(pi)-phospho-L-histidine + D-Glucose <=> Protein histidine + alpha-D-Glucose 6-phosphate (R02738, EC 2.7.1.199). Catalysed by sugar PTS system EIIA component: LMLG_2793.
  CMP <=> Cytidine. CMP + H2O <=> Cytidine + Orthophosphate (R00511, EC 3.1.3.5). Catalysed by 5'-nucleotidase: LMLG_0030.
  Cytidine <=> Uridine. Cytidine + H2O <=> Uridine + Ammonia (R01878, EC 3.5.4.5). Catalysed by cytidine deaminase: LMLG_2566.
  Uracil <=> Pseudouridine 5'-phosphate. Uracil + D-Ribose 5-phosphate <=> Pseudouridine 5'-phosphate + H2O (R01055, EC 4.2.1.70). Catalysed by pseudouridylate synthase: LMLG_0939.
  Cytidine <=> Cytosine. Cytidine + Orthophosphate <=> Cytosine + alpha-D-Ribose 1-phosphate (R02296, EC 2.4.2.2). Catalysed by pyrimidine-nucleoside phosphorylase: LMLG_0438.
  CMP <=> Cytidine. ATP + Cytidine <=> ADP + CMP (R00513, EC 2.7.1.48). Catalysed by uridine kinase: LMLG_2718.
  CMP <=> Cytidine. UTP + Cytidine <=> UDP + CMP (R00516). Catalysed by uridine kinase: LMLG_2718.
  CMP <=> Cytidine. GTP + Cytidine <=> GDP + CMP (R00517, EC 2.7.1.48). Catalysed by uridine kinase: LMLG_2718.
  CMP <=> Cytidine. dATP + Cytidine <=> dADP + CMP (R01548). Catalysed by uridine kinase: LMLG_2718.
  CMP <=> Cytidine. dGTP + Cytidine <=> dGDP + CMP (R02091). Catalysed by uridine kinase: LMLG_2718.
  CMP <=> Cytidine. dCTP + Cytidine <=> dCDP + CMP (R02371). Catalysed by uridine kinase: LMLG_2718.
  CMP <=> Cytidine. dUTP + Cytidine <=> dUDP + CMP (R02372). Catalysed by uridine kinase: LMLG_2718.
  CDP <=> CMP. ATP + CMP <=> ADP + CDP (R00512, EC 2.7.4.25). Catalysed by CMP/dCMP kinase: LMLG_0494.
  dUDP <=> dUMP. ATP + dUMP <=> ADP + dUDP (R02098, EC 2.7.4.9). Catalysed by dTMP kinase: LMLG_1317.
  dUMP <=> dCMP. dCMP + H2O <=> dUMP + Ammonia (R01663, EC 3.5.4.12). Catalysed by dCMP deaminase: LMLG_2544.
  dUTP <=> UTP. UTP + Formate <=> dUTP + CO2 + H2O (R11635, EC 1.1.98.6). Catalysed by ribonucleoside-triphosphate reductase (formate): LMLG_0772.
  CTP <=> dCTP. CTP + Formate <=> dCTP + CO2 + H2O (R11636, EC 1.1.98.6). Catalysed by ribonucleoside-triphosphate reductase (formate): LMLG_0772.
  D-Lysine <=> 6-Amino-2-oxohexanoate. D-Lysine + 2-Oxo acid <=> 6-Amino-2-oxohexanoate + D-Amino acid (R02851, EC 2.6.1.21). Catalysed by D-alanine transaminase: LMLG_1140.
  L-Serine <=> Dehydroalanine. L-Serine <=> Dehydroalanine + H2O (R00590, EC 4.3.1.17). Catalysed by L-serine dehydratase: LMLG_2055, LMLG_2056.
  L-Serine <=> 5,10-Methylenetetrahydromethanopterin. L-Serine + 5,6,7,8-Tetrahydromethanopterin <=> 5,10-Methylenetetrahydromethanopterin + Glycine + H2O (R09099, EC 2.1.2.1). Catalysed by glycine hydroxymethyltransferase: LMLG_1893.
  Chitin <=> N-Acetyl-D-glucosamine. Chitin + H2O <=> N-Acetyl-D-glucosamine + Chitin (R01206, EC 3.2.1.14). Catalysed by chitinase: LMLG_0056, LMLG_2254.
  Chitin <=> Chitobiose. Chitin + H2O <=> Chitobiose + Chitin (R02334, EC 3.2.1.14). Catalysed by chitinase: LMLG_0056, LMLG_2254.
  Uroporphyrinogen I <=> Coproporphyrinogen I. Uroporphyrinogen I <=> Coproporphyrinogen I + 4 CO2 (R04972, EC 4.1.1.37). Catalysed by uroporphyrinogen decarboxylase: LMLG_3006.
  Heme <=> Heme O. Heme + H2O + trans,trans-Farnesyl diphosphate <=> Heme O + Diphosphate (R07411, EC 2.5.1.141). Catalysed by heme o synthase: LMLG_0371.
  Heme O <=> Heme A. Heme O + H2O + 2 Acceptor <=> Heme A + 2 Reduced acceptor (R07412, EC 1.17.99.9). Catalysed by heme a synthase: LMLG_0370.
  Hydroxyproline <=> L-1-Pyrroline-3-hydroxy-5-carboxylate. Hydroxyproline + NAD+ <=> L-1-Pyrroline-3-hydroxy-5-carboxylate + NADH + H+ (R03291, EC 1.5.1.2). Catalysed by pyrroline-5-carboxylate reductase: LMLG_1739, LMLG_2030.
  Hydroxyproline <=> L-1-Pyrroline-3-hydroxy-5-carboxylate. Hydroxyproline + NADP+ <=> L-1-Pyrroline-3-hydroxy-5-carboxylate + NADPH + H+ (R03293, EC 1.5.1.2). Catalysed by pyrroline-5-carboxylate reductase: LMLG_1739, LMLG_2030.
  alpha-D-Ribose 1-phosphate <=> D-Ribose 5-phosphate (R01057, EC 5.4.2.2, 5.4.2.7). Catalysed by phosphoglucomutase: LMLG_1823; phosphopentomutase: LMLG_0477.
  UMP <=> Uridine. UMP + H2O <=> Uridine + Orthophosphate (R00963, EC 3.1.3.5). Catalysed by 5'-nucleotidase: LMLG_0030.
  UMP <=> Uracil. UMP + Diphosphate <=> Uracil + 5-Phospho-alpha-D-ribose 1-diphosphate (R00966, EC 2.4.2.9). Catalysed by uracil phosphoribosyltransferase: LMLG_1892; pyrimidine operon attenuation protein / uracil phosphoribosyltransferase: LMLG_2082.
  UMP <=> Uridine. UTP + Uridine <=> UDP + UMP (R00967). Catalysed by uridine kinase: LMLG_2718.
  UMP <=> Uridine. GTP + Uridine <=> GDP + UMP (R00968, EC 2.7.1.48). Catalysed by uridine kinase: LMLG_2718.
  UMP <=> Uridine. ITP + Uridine <=> IDP + UMP (R00970). Catalysed by uridine kinase: LMLG_2718.
  UMP <=> Uridine. dGTP + Uridine <=> dGDP + UMP (R01880). Catalysed by uridine kinase: LMLG_2718.
  UMP <=> Uridine. dTTP + Uridine <=> dTDP + UMP (R02097). Catalysed by uridine kinase: LMLG_2718.
  UMP <=> Uridine. dCTP + Uridine <=> dCDP + UMP (R02327). Catalysed by uridine kinase: LMLG_2718.
  UMP <=> Uridine. dUTP + Uridine <=> dUDP + UMP (R02332). Catalysed by uridine kinase: LMLG_2718.
  Thiamin diphosphate <=> Thiamin monophosphate. Thiamin diphosphate + H2O <=> Thiamin monophosphate + Orthophosphate (R00615, EC 3.6.1.-). Catalysed by ribosome biogenesis GTPase / thiamine phosphate phosphatase: LMLG_1915, LMLG_2062.
  Thiamin diphosphate <=> Thiamin triphosphate. Thiamin diphosphate + ADP <=> Thiamin triphosphate + AMP (R11319, EC 2.7.4.3). Catalysed by adenylate kinase: LMLG_1230.
  1-Phosphatidyl-D-myo-inositol <=> Inositol 1-phosphate. 1-Phosphatidyl-D-myo-inositol + H2O <=> Inositol 1-phosphate + 1,2-Diacyl-sn-glycerol (R03332, EC 3.1.4.3, 4.6.1.13). Catalysed by phospholipase C: LMLG_2380; 1-phosphatidylinositol phosphodiesterase: LMLG_2384.
  Inositol 1-phosphate <=> myo-Inositol. Inositol 1-phosphate + H2O <=> myo-Inositol + Orthophosphate (R01185, EC 3.1.3.25). Catalysed by myo-inositol-1(or 4)-monophosphatase: LMLG_2320.
  3D-3,5/4-Trihydroxycyclohexane-1,2-dione <=> 5-Deoxy-D-glucuronate. 3D-3,5/4-Trihydroxycyclohexane-1,2-dione + H2O <=> 5-Deoxy-D-glucuronate (R08603, EC 3.7.1.22). Catalysed by 3D-(3,5/4)-trihydroxycyclohexane-1,2-dione acylhydrolase (decyclizing): LMLG_2040.
  5-Deoxy-D-glucuronate <=> 2-Deoxy-5-keto-D-gluconic acid (R08503, EC 5.3.1.30). Catalysed by 5-deoxy-glucuronate isomerase: LMLG_2605.
  Links Menaquinol and Menaquinone. 2 Menaquinol + Oxygen + n H+ <=> 2 Menaquinone + 2 H2O + n H+ (R09492, EC 7.1.1.5). Catalysed by cytochrome aa3-600 menaquinol oxidase subunit II: LMLG_0161; cytochrome aa3-600 menaquinol oxidase subunit I: LMLG_2924; cytochrome aa3-600 menaquinol oxidase subunit IV: LMLG_0158.
  Menaquinone <=> Menaquinol. Menaquinone + H+ + NADH <=> Menaquinol + NAD+ (R02964, EC 1.6.5.2). Catalysed by NAD(P)H dehydrogenase (quinone): LMLG_2847; NAD(P)H dehydrogenase (quinone): LMLG_1988.
  2-Polyprenyl-6-methoxy-1,4-benzoquinone <=> 2-Polyprenyl-3-methyl-6-methoxy-1,4-benzoquinone. 2-Polyprenyl-6-methoxy-1,4-benzoquinone + S-Adenosyl-L-methionine <=> 2-Polyprenyl-3-methyl-6-methoxy-1,4-benzoquinone + S-Adenosyl-L-homocysteine (R08774). Catalysed by demethylmenaquinone methyltransferase / 2-methoxy-6-polyprenyl-1,4-benzoquinol methylase: LMLG_0502.
  Links Ubiquinol and Ubiquinone. 2 Ubiquinol + Oxygen + 4 H+ <=> 2 Ubiquinone + 2 H2O + 4 H+ (R11325, EC 7.1.1.7). Catalysed by cytochrome bd ubiquinol oxidase subunit I: LMLG_0307; cytochrome bd ubiquinol oxidase subunit II: LMLG_0308.
  meso-2,6-Diaminoheptanedioate <=> UDP-N-acetylmuramoyl-L-alanyl-gamma-D-glutamyl-meso-2,6-diaminopimelate. ATP + UDP-N-acetylmuramoyl-L-alanyl-D-glutamate + meso-2,6-Diaminoheptanedioate <=> ADP + Orthophosphate + UDP-N-acetylmuramoyl-L-alanyl-gamma-D-glutamyl-meso-2,6-diaminopimelate (R02788, EC 6.3.2.13). Catalysed by UDP-N-acetylmuramoyl-L-alanyl-D-glutamate--2,6-diaminopimelate ligase: LMLG_0392.
  UDP-N-acetylmuramoyl-L-alanyl-gamma-D-glutamyl-meso-2,6-diaminopimelate <=> UDP-N-acetylmuramoyl-L-alanyl-D-glutamyl-6-carboxy-L-lysyl-D-alanyl-D-alanine. ATP + UDP-N-acetylmuramoyl-L-alanyl-gamma-D-glutamyl-meso-2,6-diaminopimelate + D-Alanyl-D-alanine <=> ADP + Orthophosphate + UDP-N-acetylmuramoyl-L-alanyl-D-glutamyl-6-carboxy-L-lysyl-D-alanyl-D-alanine (R04617, EC 6.3.2.10). Catalysed by UDP-N-acetylmuramoyl-tripeptide--D-alanyl-D-alanine ligase: LMLG_1341.
  UDP-N-acetylmuramoyl-L-alanyl-D-glutamyl-6-carboxy-L-lysyl-D-alanyl-D-alanine <=> Undecaprenyl-diphospho-N-acetylmuramoyl-L-alanyl-D-glutamyl-meso-2,6-diaminopimeloyl-D-alanyl-D-alanine. UDP-N-acetylmuramoyl-L-alanyl-D-glutamyl-6-carboxy-L-lysyl-D-alanyl-D-alanine + di-trans,poly-cis-Undecaprenyl phosphate <=> UMP + Undecaprenyl-diphospho-N-acetylmuramoyl-L-alanyl-D-glutamyl-meso-2,6-diaminopimeloyl-D-alanyl-D-alanine (R05630, EC 2.7.8.13). Catalysed by phospho-N-acetylmuramoyl-pentapeptide-transferase: LMLG_0393.
  Undecaprenyl-diphospho-N-acetylmuramoyl-L-alanyl-D-glutamyl-meso-2,6-diaminopimeloyl-D-alanyl-D-alanine <=> Undecaprenyl-diphospho-N-acetylmuramoyl-(N-acetylglucosamine)-L-alanyl-D-glutamyl-meso-2,6-diaminopimeloyl-D-alanyl-D-alanine. Undecaprenyl-diphospho-N-acetylmuramoyl-L-alanyl-D-glutamyl-meso-2,6-diaminopimeloyl-D-alanyl-D-alanine + UDP-N-acetyl-alpha-D-glucosamine <=> Undecaprenyl-diphospho-N-acetylmuramoyl-(N-acetylglucosamine)-L-alanyl-D-glutamyl-meso-2,6-diaminopimeloyl-D-alanyl-D-alanine + UDP (R05032, EC 2.4.1.227). Catalysed by UDP-N-acetylglucosamine--N-acetylmuramyl-(pentapeptide) pyrophosphoryl-undecaprenol N-acetylglucosamine transferase: LMLG_0395.
  Sucrose <=> D-Glucose + D-Fructose. Sucrose + H2O <=> D-Fructose + D-Glucose (R00801, EC 3.2.1.10, 3.2.1.20). Catalysed by oligo-1,6-glucosidase: LMLG_0799, LMLG_2401; alpha-glucosidase: LMLG_2402.
  Sucrose <=> D-Glucose 1-phosphate. Sucrose + Orthophosphate <=> D-Fructose + D-Glucose 1-phosphate (R00803, EC 2.4.1.7). Catalysed by sucrose phosphorylase: LMLG_0798.
  alpha,alpha'-Trehalose 6-phosphate <=> D-Glucose. H2O + alpha,alpha'-Trehalose 6-phosphate <=> D-Glucose + D-Glucose 6-phosphate (R00837, EC 3.2.1.93). Catalysed by trehalose-6-phosphate hydrolase: LMLG_1347, LMLG_2969.
  Cellobiose <=> D-Glucose. Cellobiose + H2O <=> 2 D-Glucose (R00306, EC 3.2.1.21). Catalysed by beta-glucosidase: LMLG_0244, LMLG_1511; beta-glucosidase: LMLG_2617.
  Cellodextrin <=> Cellobiose. Cellodextrin + (n-2) H2O <=> (n-2) D-Glucose + Cellobiose (R02887, EC 3.2.1.21). Catalysed by beta-glucosidase: LMLG_0244, LMLG_1511; beta-glucosidase: LMLG_2617.
  beta-D-Glucoside <=> D-Glucose. beta-D-Glucoside + H2O <=> D-Glucose + ROH (R03527, EC 3.2.1.21). Catalysed by beta-glucosidase: LMLG_0244, LMLG_1511; beta-glucosidase: LMLG_2617.
  L-Xylulose <=> L-Xylulose 1-phosphate. ATP + L-Xylulose <=> ADP + L-Xylulose 1-phosphate (R01902, EC 2.7.1.5). Catalysed by rhamnulokinase: LMLG_0182.
  L-Xylulose 1-phosphate <=> Glycolaldehyde. L-Xylulose 1-phosphate <=> Glycerone phosphate + Glycolaldehyde (R01785, EC 4.1.2.19). Catalysed by rhamnulose-1-phosphate aldolase: LMLG_0184.
  O-Succinyl-L-homoserine <=> 2-Oxobutanoate. O-Succinyl-L-homoserine + H2O <=> 2-Oxobutanoate + Succinate + Ammonia (R00999, EC 2.5.1.48). Catalysed by cystathionine gamma-synthase: LMLG_1205.
  O-Succinyl-L-homoserine <=> L-Homocysteine. O-Succinyl-L-homoserine + Hydrogen sulfide <=> L-Homocysteine + Succinate (R01288, EC 2.5.1.48). Catalysed by cystathionine gamma-synthase: LMLG_1205.
  (Indol-3-yl)acetamide <=> Indole-3-acetate. (Indol-3-yl)acetamide + H2O <=> Indole-3-acetate + Ammonia (R03096, EC 3.5.1.4). Catalysed by amidase: LMLG_1221, LMLG_2468.
  3-Hydroxyanthranilate <=> Cinnavalininate. 2 3-Hydroxyanthranilate + 4 Oxygen <=> Cinnavalininate + 2 Superoxide + 2 Hydrogen peroxide + 2 H+ (R02670, EC 1.11.1.6). Catalysed by catalase: LMLG_0240.
  Nicotinate D-ribonucleotide <=> Nicotinate. Nicotinate D-ribonucleotide + Diphosphate + ADP + Orthophosphate <=> Nicotinate + 5-Phospho-alpha-D-ribose 1-diphosphate + ATP + H2O + H+ (R01724, EC 6.3.4.21). Catalysed by nicotinate phosphoribosyltransferase: LMLG_2575.
  Nicotinate <=> Nicotinamide. Nicotinamide + H2O <=> Nicotinate + Ammonia (R01268, EC 3.5.1.19). Catalysed by nicotinamidase/pyrazinamidase: LMLG_2520.
  Nicotinate D-ribonucleotide <=> Nicotinate D-ribonucleoside. Nicotinate D-ribonucleotide + H2O <=> Nicotinate D-ribonucleoside + Orthophosphate (R03346, EC 3.1.3.5). Catalysed by 5'-nucleotidase: LMLG_0030.
  Nicotinate D-ribonucleoside <=> Nicotinate. Nicotinate D-ribonucleoside + Orthophosphate <=> Nicotinate + alpha-D-Ribose 1-phosphate + H+ (R02295, EC 2.4.2.1). Catalysed by purine-nucleoside phosphorylase: LMLG_0478; purine-nucleoside phosphorylase: LMLG_2098.
  NAD+ <=> NADP+. ATP + NAD+ <=> ADP + NADP+ (R00104, EC 2.7.1.23). Catalysed by NAD+ kinase: LMLG_1459, LMLG_1740.
  NAD+ <=> Nicotinamide. NAD+ + Histone N6-acetyl-L-lysine + H2O <=> Nicotinamide + Histone-L-lysine + O-Acetyl-ADP-ribose + H+ (R10633, EC 2.3.1.286). Catalysed by NAD-dependent protein deacetylase/lipoamidase: LMLG_0286.
  NAD+ <=> Nicotinamide. NAD+ + Protein N6-acetyl-L-lysine + H2O <=> Nicotinamide + Protein lysine + O-Acetyl-ADP-ribose + H+ (R10634, EC 2.3.1.286). Catalysed by NAD-dependent protein deacetylase/lipoamidase: LMLG_0286.
  dGDP <=> dGTP. dGTP + Pyruvate <=> dGDP + Phosphoenolpyruvate (R01858, EC 2.7.1.40). Catalysed by pyruvate kinase: LMLG_1759.
  dGDP <=> dGMP. ATP + dGMP <=> ADP + dGDP (R02090, EC 2.7.4.8). Catalysed by guanylate kinase: LMLG_2070.
  dCDP <=> dCMP. ATP + dCMP <=> ADP + dCDP (R01665, EC 2.7.4.25). Catalysed by CMP/dCMP kinase: LMLG_0494.
  Links Enzyme N6-(lipoyl)lysine + 4-Methyl-2-oxopentanoate and [Dihydrolipoyllysine-residue (2-methylpropanoyl)transferase] S-(3-methylbutanoyl)dihydrolipoyllysine. 4-Methyl-2-oxopentanoate + Enzyme N6-(lipoyl)lysine <=> [Dihydrolipoyllysine-residue (2-methylpropanoyl)transferase] S-(3-methylbutanoyl)dihydrolipoyllysine + CO2 (R01702, EC 1.2.4.4). Catalysed by 2-oxoisovalerate dehydrogenase E1 component subunit alpha: LMLG_1958; 2-oxoisovalerate dehydrogenase E1 component subunit beta: LMLG_2976.
  L-Alanine <=> Pyruvate. L-Alanine + NAD+ + H2O <=> Pyruvate + Ammonia + NADH + H+ (R00396, EC 1.4.1.1). Catalysed by alanine dehydrogenase: LMLG_2984.
  L-Alanine <=> D-Alanine (R00401, EC 5.1.1.1). Catalysed by alanine racemase: LMLG_1373.
  2,3-Dihydroxytoluene <=> 2-Hydroxy-6-keto-2,4-heptadienoate. 2,3-Dihydroxytoluene + Oxygen <=> 2-Hydroxy-6-keto-2,4-heptadienoate (R04089, EC 1.13.11.2). Catalysed by catechol 2,3-dioxygenase: LMLG_0615.
  Formate <=> CO2. Formate + NAD+ <=> H+ + CO2 + NADH (R00519, EC 1.17.1.9). Catalysed by formate dehydrogenase major subunit: LMLG_2504.
  L-Citrulline <=> L-Arginine. L-Arginine + H2O <=> L-Citrulline + Ammonia (R00552, EC 3.5.3.6). Catalysed by arginine deiminase: LMLG_0124.
  4-Guanidinobutanamide <=> 4-Guanidinobutanoate. 4-Guanidinobutanamide + H2O <=> 4-Guanidinobutanoate + Ammonia (R03180, EC 3.5.1.4). Catalysed by amidase: LMLG_1221, LMLG_2468.
  D-Arginine <=> 5-Guanidino-2-oxopentanoate. D-Arginine + 2-Oxo acid <=> 5-Guanidino-2-oxopentanoate + D-Amino acid (R02924, EC 2.6.1.21). Catalysed by D-alanine transaminase: LMLG_1140.
  Indole <=> L-Tryptophan. L-Serine + Indole <=> L-Tryptophan + H2O (R00674, EC 4.2.1.20). Catalysed by tryptophan synthase alpha chain: LMLG_1148; tryptophan synthase beta chain: LMLG_1149.
  Pyridoxamine phosphate <=> Pyridoxamine. ATP + Pyridoxamine <=> ADP + Pyridoxamine phosphate (R02493, EC 2.7.1.35). Catalysed by pyridoxine kinase: LMLG_0632.
  D-Gluconic acid <=> 6-Phospho-D-gluconate. ATP + D-Gluconic acid <=> ADP + 6-Phospho-D-gluconate (R01737, EC 2.7.1.12). Catalysed by gluconokinase: LMLG_1337.
  O-Phospho-L-serine <=> L-Cysteine. O-Phospho-L-serine + Hydrogen sulfide <=> L-Cysteine + Orthophosphate (R07274, EC 2.5.1.47). Catalysed by cysteine synthase: LMLG_2361.
  Thiamine <=> 5-(2-Hydroxyethyl)-4-methylthiazole + 4-Amino-5-hydroxymethyl-2-methylpyrimidine. Thiamine + H2O <=> 4-Amino-5-hydroxymethyl-2-methylpyrimidine + 5-(2-Hydroxyethyl)-4-methylthiazole + H+ (R02133, EC 3.5.99.2). Catalysed by thiaminase (transcriptional activator TenA): LMLG_0735.
  4-Amino-5-aminomethyl-2-methylpyrimidine <=> 4-Amino-5-hydroxymethyl-2-methylpyrimidine. 4-Amino-5-aminomethyl-2-methylpyrimidine + H2O <=> 4-Amino-5-hydroxymethyl-2-methylpyrimidine + Ammonia (R09993, EC 3.5.99.2). Catalysed by thiaminase (transcriptional activator TenA): LMLG_0735.
  Thymine <=> Thymidine. Thymidine + Orthophosphate <=> Thymine + 2-Deoxy-D-ribose 1-phosphate (R01570, EC 2.4.2.2). Catalysed by pyrimidine-nucleoside phosphorylase: LMLG_0438.
  Thymidine <=> dTMP. ATP + Thymidine <=> ADP + dTMP (R01567, EC 2.7.1.21). Catalysed by thymidine kinase: LMLG_2769.
  Thymidine <=> dTMP. dTMP + H2O <=> Thymidine + Orthophosphate (R01569, EC 3.1.3.5). Catalysed by 5'-nucleotidase: LMLG_0030.
  Biotin <=> Biotinyl-5'-AMP. ATP + Biotin <=> Diphosphate + Biotinyl-5'-AMP (R01074, EC 6.3.4.15). Catalysed by BirA family transcriptional regulator, biotin operon repressor / biotin---[acetyl-CoA-carboxylase] ligase: LMLG_2278.
  Biotinyl-5'-AMP <=> Holo-[carboxylase]. Biotinyl-5'-AMP + Apo-[carboxylase] <=> AMP + Holo-[carboxylase] (R05145, EC 6.3.4.15). Catalysed by BirA family transcriptional regulator, biotin operon repressor / biotin---[acetyl-CoA-carboxylase] ligase: LMLG_2278.
  HCO3- <=> CO2. HCO3- + H+ <=> CO2 + H2O (R10092, EC 4.2.1.1). Catalysed by carbonic anhydrase: LMLG_1655.
  Starch <=> Dextrin. Starch <=> Dextrin + Maltose (R02112, EC 3.2.1.133). Catalysed by cyclomaltodextrinase / maltogenic alpha-amylase / neopullulanase: LMLG_2225.
  Cyclomaltodextrin <=> Maltodextrin. Cyclomaltodextrin + H2O <=> Maltodextrin (R03122, EC 3.2.1.54). Catalysed by cyclomaltodextrinase / maltogenic alpha-amylase / neopullulanase: LMLG_2225.
  Maltodextrin <=> Maltose. Maltodextrin + H2O <=> Maltose (R11262, EC 3.2.1.133). Catalysed by cyclomaltodextrinase / maltogenic alpha-amylase / neopullulanase: LMLG_2225.
  Maltose <=> D-Glucose. Maltose + H2O <=> 2 D-Glucose (R00028, EC 3.2.1.20). Catalysed by alpha-glucosidase: LMLG_2402.
  Maltose <=> D-Glucose. Maltose + Orthophosphate <=> D-Glucose + beta-D-Glucose 1-phosphate (R01555, EC 2.4.1.8). Catalysed by maltose phosphorylase: LMLG_2230.
  Tetrahydrobiopterin <=> 7,8-Dihydrobiopterin. Tetrahydrobiopterin + NADP+ <=> 7,8-Dihydrobiopterin + NADPH + H+ (R11765, EC 1.5.1.3). Catalysed by dihydrofolate reductase: LMLG_2244.
  Naringenin <=> Naringenin 7-O-beta-D-glucoside. Naringenin 7-O-beta-D-glucoside + H2O <=> Naringenin + beta-D-Glucose (R13081, EC 3.2.1.21). Catalysed by beta-glucosidase: LMLG_0244, LMLG_1511; beta-glucosidase: LMLG_2617.
  (S)-4-Hydroxymandelonitrile <=> Dhurrin. Dhurrin + H2O <=> (S)-4-Hydroxymandelonitrile + beta-D-Glucose (R10035, EC 3.2.1.21). Catalysed by beta-glucosidase: LMLG_0244, LMLG_1511; beta-glucosidase: LMLG_2617.
  Reduced FMN <=> FMN. Reduced FMN + NADP+ <=> FMN + NADPH + H+ (R05706, EC 1.5.1.38, 1.5.1.39). Catalysed by FMN reductase: LMLG_0950; FMN reductase (NADPH): LMLG_0753, LMLG_1425; FMN reductase [NAD(P)H]: LMLG_0315.
  Molybdoenzyme molybdenum cofactor <=> Guanylyl molybdenum cofactor. Molybdoenzyme molybdenum cofactor + GTP <=> Guanylyl molybdenum cofactor + Diphosphate (R11581, EC 2.7.7.77). Catalysed by molybdenum cofactor guanylyltransferase: LMLG_2351.
  Propanoate <=> Propanoyl-CoA. ATP + Propanoate + CoA <=> AMP + Diphosphate + Propanoyl-CoA (R00925, EC 6.2.1.1). Catalysed by acetyl-CoA synthetase: LMLG_0305.
  Propanoate <=> Propanoyl-CoA. Acetyl-CoA + Propanoate <=> Acetate + Propanoyl-CoA (R00928, EC 2.8.3.1). Catalysed by propionate CoA-transferase: LMLG_2180.
  Propanoate <=> Propanoyl phosphate. ATP + Propanoate <=> ADP + Propanoyl phosphate (R01353, EC 2.7.2.1). Catalysed by acetate kinase: LMLG_1096, LMLG_1745.
  D-Tagatose 6-phosphate <=> D-Tagatose 1,6-bisphosphate. D-Tagatose 6-phosphate + ATP <=> D-Tagatose 1,6-bisphosphate + ADP (R03236, EC 2.7.1.11). Catalysed by 6-phosphofructokinase 1: LMLG_1758.
  D-Tagatose 1,6-bisphosphate <=> D-Glyceraldehyde 3-phosphate. D-Tagatose 1,6-bisphosphate <=> Glycerone phosphate + D-Glyceraldehyde 3-phosphate (R01069, EC 4.1.2.40). Catalysed by tagatose 1,6-diphosphate aldolase: LMLG_2786.

Name of this pathway: Metabolic pathways - Listeria monocytogenes Finland 1998
KEGG pathway lms01100
